One subsystem of Generated by homology with MetaCyc database (JunGeng/Microbiota-D3), a genome-scale metabolic model of Streptococcus sp. oral taxon 071 str. 73H25AP: 3 reactions and 3 genes.

1. enolase;phosphoglycerate enolase;phosphopyruvate hydratase, EC 4.2.1.11
   2-phospho-D-glycerate <-> phosphoenolpyruvate + H2O  (system)
   Genes: WP_000022823.1
   Rhea 10167; KEGG R00658

2. pyruvate kinase, EC 2.7.1.40
   ADP + phosphoenolpyruvate + H+ -> ATP + pyruvate  (system)
   Genes: WP_001042792.1
   Rhea 18157; KEGG R00200

3. pyruvate dehydrogenase
   CoA + NAD+ + pyruvate -> acetyl-CoA + CO2 + NADH  (system)
   Genes: WP_000752711.1
   Rhea 28042; KEGG R00209

Genes: WP_000022823.1, WP_000752711.1, WP_001042792.1

Subsystem: photosynthetic 3-hydroxybutanoate biosynthesis (engineered)